Organism: Caenorhabditis elegans
Category: Metabolic

## Summary
A triglyceride (TG, triacylglycerol, TAG, or triacylglyceride) is an ester derived from glycerol and three fatty acids. Triglycerides are the main constituents of body fat in humans and other animals, as well as vegetable fat (Wikipedia). De novo biosynthesis of triglycerides is also known as the phosphatidic acid pathway. All membrane-localized enzymes are coloured dark green in the image. First, dihydroxyacetone phosphate (or glycerone phosphate) from glycolysis is used by the cytoplasmic enzyme glycerol-3-phosphate dehydrogenase [NAD(+)] to synthesize sn-glycerol 3-phosphate. Second, the mitochondrial outer membrane enzyme glycerol-3-phosphate acyltransferase esterifies an acyl-group to the sn-1 position of sn-glycerol 3-phosphate to form 1-acyl-sn-glycerol 3-phosphate (lysophosphatidic acid or LPA). The next three steps are localized to the endoplasmic reticulum membrane. The enzyme 1-acyl-sn-glycerol-3-phosphate acyltransferase converts LPA into phosphatidic acid (1,2-diacyl-sn-glycerol 3-phosphate) by esterifying an acyl-group to the sn-2 position of the glycerol backbone. Next, phosphatidate phosphatase catalyzes the conversion of phosphatidic acid into diacylglycerol. Last, the enzyme diacylglycerol O-acyltransferase synthesizes triacylglycerol from diacylglycerol and a fatty acyl-CoA.

## Proteins
Probable glycerol-3-phosphate dehydrogenase 2 (gpdh-2, P34517); O-acyltransferase (mboa-2, Q9NCE1); LiPIN (Mammalian lipodystrophy associated) homolog (lpin-1, Q9XXT5); Putative 1-acyl-sn-glycerol-3-phosphate acyltransferase acl-1 (acl-1, Q93841); Probable glycerol-3-phosphate acyltransferase, mitochondrial (acl-6, Q22949)

## Metabolites
Coenzyme A; DG(16:0/18:3(9Z,12Z,15Z)/0:0); Dihydroxyacetone phosphate; Eicosatetraenoyl-CoA; Glycerol 3-phosphate; Hydrogen Ion; LPA(16:0/0:0); NAD; NADH; PA(16:0/18:3(9Z,12Z,15Z)); Palmityl-CoA; Phosphate; TG(16:0/18:3(9Z,12Z,15Z)/20:4(8Z,11Z,14Z,17Z)); Water; alpha-Linolenoyl-CoA

## Steps
1. NADH + Dihydroxyacetone phosphate + Hydrogen Ion => NAD + Glycerol 3-phosphate; catalyst: Glycerol-3-phosphate dehydrogenase [NAD(+)], cytoplasmic (gpdh-2)
2. Palmityl-CoA + Glycerol 3-phosphate => Coenzyme A + LPA(16:0/0:0); catalyst: Probable glycerol-3-phosphate acyltransferase, mitochondrial (acl-6)
3. Transport: LPA(16:0/0:0) [Mitochondrial Outer Membrane] => LPA(16:0/0:0) [Endoplasmic Reticulum Membrane]
4. alpha-Linolenoyl-CoA + LPA(16:0/0:0) => Coenzyme A + PA(16:0/18:3(9Z,12Z,15Z)); catalyst: Putative 1-acyl-sn-glycerol-3-phosphate acyltransferase acl-1 (acl-1)
5. Water + PA(16:0/18:3(9Z,12Z,15Z)) => DG(16:0/18:3(9Z,12Z,15Z)/0:0) + Phosphate; catalyst: LiPIN (Mammalian lipodystrophy associated) homolog (lpin-1)
6. DG(16:0/18:3(9Z,12Z,15Z)/0:0) + Eicosatetraenoyl-CoA => Coenzyme A + TG(16:0/18:3(9Z,12Z,15Z)/20:4(8Z,11Z,14Z,17Z)); catalyst: O-acyltransferase (mboa-2)

## Linked pathways
Glycolysis via Dihydroxyacetone phosphate

Pathway: De Novo Triacylglycerol Biosynthesis TG(16:0/18:3(9Z,12Z,15Z)/20:4(8Z,11Z,14Z,17Z)) (SMP0085821, PW086840)